One subsystem of Path2Models BMID000000141022, a genome-scale metabolic model of Oenococcus oeni (strain ATCC BAA-331 / PSU-1): 14 reactions and 10 genes.
The model assigns no subsystems; reactions are grouped by the KEGG pathway of their KEGG reaction, so a group may be only a fragment of its pathway. Arrows are two-way because the pipeline did not curate directions.

- H(+) + CoA + (3S)-3-hydroxy-3-methylglutaryl-CoA(5-) <-> acetoacetyl-CoA(4-) + H2O + acetyl-CoA(4-) in the intracellular. acetyl-CoA:acetoacetyl-CoA C-acetyltransferase (thioester-hydrolysing, carboxymethyl-forming) (EC 2.3.3.10, 4.1.3.5), encoded by OEOE_0968. KEGG R01978.
- CoA + acetoacetyl-CoA(4-) <-> 2 acetyl-CoA(4-) in the intracellular. Acetyl-CoA:acetyl-CoA C-acetyltransferase (EC 2.3.1.16, 2.3.1.9), encoded by OEOE_0529. KEGG R00238.
- H2O + L-isoleucine zwitterion + dioxygen <-> NH4(+) + hydrogen peroxide + (S)-3-methyl-2-oxovalerate in the intracellular. L-Isoleucine:oxygen oxidoreductase (deaminating) (EC 1.4.3.2), encoded by OEOE_1296. KEGG R02197.
- 2-oxoglutarate + L-isoleucine zwitterion <-> (S)-3-methyl-2-oxovalerate + L-glutamate in the intracellular. L-Isoleucine:2-oxoglutarate aminotransferase (EC 2.6.1.42, 2.6.1.67), encoded by OEOE_1296 or MetaCyc_GHNL_1296_MONOMER. KEGG R02199.
- 2 H(+) + (S)-3-methyl-2-oxovalerate + Thiamine diphosphate <-> CO(2) + 2-Methyl-1-hydroxybutyl-TPP in the intracellular. R07603 (EC 1.2.4.4), encoded by OEOE_0331. KEGG R07603.
- H(+) + [Dihydrolipoyllysine-residue (2-methylpropanoyl)transferase] S-(2-methylbutanoyl)dihydrolipoyllysine + Thiamine diphosphate <-> 2-Methyl-1-hydroxybutyl-TPP + Enzyme N6-(lipoyl)lysine in the intracellular. R07604 (EC 1.2.4.4), encoded by OEOE_0331. KEGG R07604.
- H(+) + NADH(2-) + Enzyme N6-(lipoyl)lysine <-> dihydrolipoylprotein + NAD(+) in the intracellular. enzyme N6-(dihydrolipoyl)lysine:NAD+ oxidoreductase (EC 1.8.1.4), encoded by OEOE_0331 or OEOE_0328 or OEOE_0329 or OEOE_0330. KEGG R07618.
- dihydrolipoylprotein + 2-methylbutanoyl-CoA <-> CoA + [Dihydrolipoyllysine-residue (2-methylpropanoyl)transferase] S-(2-methylbutanoyl)dihydrolipoyllysine in the intracellular. (S)-2-methylbutanoyl-CoA:enzyme N6-(dihydrolipoyl)lysine S-(2-methylbutanoyl)transferase (EC 2.3.1.168), encoded by OEOE_0331. KEGG R03174.
- H(+) + NADH(2-) + NH4(+) + 4-methyl-2-oxopentanoate <-> L-leucine zwitterion + H2O + NAD(+) in the intracellular. L-leucine:NAD+ oxidoreductase (deaminating) (EC 1.4.1.9), encoded by OEOE_1296. KEGG R01088.
- 4-methyl-2-oxopentanoate + L-glutamate <-> L-leucine zwitterion + 2-oxoglutarate in the intracellular. L-Leucine:2-oxoglutarate aminotransferase (EC 2.6.1.42, 2.6.1.6, 2.6.1.67), encoded by OEOE_1296 or MetaCyc_GHNL_1296_MONOMER. KEGG R01090.
- 3-methyl-2-oxobutanoate + L-glutamate <-> L-valine zwitterion + 2-oxoglutarate in the intracellular. L-Valine:2-oxoglutarate aminotransferase (EC 2.6.1.42, 2.6.1.6), encoded by OEOE_1296 or MetaCyc_GHNL_1296_MONOMER. KEGG R01214.
- 2-oxoglutarate + (S)-3-aminoisobutyric acid zwitterion <-> L-glutamate + (S)-methylmalonate semialdehyde in the intracellular. L-3-amino-isobutanoate:2-oxoglutarate aminotransferase (EC 2.6.1.22), encoded by MetaCyc_GHNL_387_MONOMER. KEGG R04188.
- 3-hydroxy-2-isobutyrate + NAD(+) <-> H(+) + NADH(2-) + (S)-methylmalonate semialdehyde in the intracellular. 3-Hydroxy-2-methylpropanoate:NAD+ oxidoreductase (EC 1.1.1.31, 1.1.1.35), encoded by MetaCyc_GHNL_266_MONOMER. KEGG R05066.
- H(+) + NADH(2-) + NH4(+) + 3-methyl-2-oxobutanoate <-> L-valine zwitterion + H2O + NAD(+) in the intracellular. L-Valine:NAD+ oxidoreductase(deaminating) (EC 1.4.1.23, 1.4.1.9), encoded by OEOE_1296. KEGG R01434.

Subsystem: Valine, leucine and isoleucine degradation